Vitamins and Cofactor Biosynthesis in Coprobacter fastidiosus NSB1
Subsystem of EMBL GEMs Coprobacter fastidiosus NSB1, a genome-scale metabolic model of Coprobacter fastidiosus NSB1. It holds 4 reactions and 2 genes.
The model file names no subsystems; reactions are grouped by the subsystem or pathway that their identifiers have in BiGG, VMH, KEGG or MetaCyc, so a group may be only a fragment of its pathway.

1. Hydroxymethylpyrimidine kinase (CTP) (HMPK2)
   4-Amino-5-hydroxymethyl-2-methylpyrimidine + CTP → 4-Amino-2-methyl-5-phosphomethylpyrimidine + CDP + H+  (cytosol)
   Genes: WP_022600906.1

2. Hydroxymethylpyrimidine kinase (UTP) (HMPK3)
   4-Amino-5-hydroxymethyl-2-methylpyrimidine + UTP → 4-Amino-2-methyl-5-phosphomethylpyrimidine + H+ + UDP  (cytosol)
   Genes: WP_022600906.1

3. Hydroxymethylpyrimidine kinase (GTP) (HMPK4)
   4-Amino-5-hydroxymethyl-2-methylpyrimidine + GTP → 4-Amino-2-methyl-5-phosphomethylpyrimidine + GDP + H+  (cytosol)
   Genes: WP_022600906.1

4. Phosphopantothenate-cysteine ligase (PPNCL), EC 6.3.2.5
   D-4'-Phosphopantothenate + CTP + L-Cysteine → N-((R)-4-Phosphopantothenoyl)-L-cysteine + CDP + H+ + Phosphate  (cytosol)
   Genes: WP_022600896.1

Genes: WP_022600906.1, WP_022600896.1